Glycerophospholipid metabolism in Lactobacillus ultunensis DSM 16047
Subsystem of Lactobacillus ultunensis DSM 16047 (Tjmoutinho/Lactobacillus), a genome-scale metabolic model of Lactobacillus ultunensis DSM 16047. It holds 9 reactions and 9 genes.
The model file names no subsystems; reactions are grouped by the subsystem or pathway that their identifiers have in BiGG, VMH, KEGG or MetaCyc, so a group may be only a fragment of its pathway.

- H2O + Glycerophosphocholine → H+ + Glycerol-3-phosphate + Choline in the cytosol. sn-Glycero-3-phosphocholine glycerophosphohydrolase (EC 3.1.4.2, 3.1.4.46), encoded by 525365_._3_._peg_._1908 or 525365_._3_._peg_._2006 or 525365_._3_._peg_._380.
- NADP + Glycerol-3-phosphate ⇌ NADPH + H+ + Glycerone-phosphate in the cytosol. sn-Glycerol-3-phosphate:NADP+ 2-oxidoreductase (EC 1.1.1.94), encoded by 525365_._3_._peg_._731 or 525365_._3_._peg_._731.
- NAD + Glycerol-3-phosphate ⇌ NADH + H+ + Glycerone-phosphate in the cytosol. sn-Glycerol-3-phosphate:NAD+ 2-oxidoreductase (EC 1.1.1.8, 1.1.1.94), encoded by 525365_._3_._peg_._731 or 525365_._3_._peg_._731.
- Glycerone-phosphate + Acyl-CoA ⇌ CoA + Acylglycerone phosphate in the cytosol. Acyl-CoA:glycerone-phosphate O-acyltransferase (EC 2.3.1.42), encoded by 525365_._3_._peg_._1278.
- H2O + Glycerophosphoethanolamine ⇌ H+ + Glycerol-3-phosphate + Aminoethanol in the cytosol. sn-Glycero-3-phosphoethanolamine glycerophosphohydrolase (EC 3.1.4.2, 3.1.4.46), encoded by 525365_._3_._peg_._1908 or 525365_._3_._peg_._2006 or 525365_._3_._peg_._380.
- CTP + Glycerol-3-phosphate ⇌ PPi + CDPglycerol in the cytosol. CTP:sn-glycerol-3-phosphate cytidylyltransferase (EC 2.7.7.39), encoded by 525365_._3_._peg_._571.
- Aminoethanol ⇌ NH3 + Acetaldehyde in the cytosol. ethanolamine ammonia-lyase (acetaldehyde-forming) (EC 4.3.1.7), encoded by 525365_._3_._peg_._796.
- ATP + Choline ⇌ ADP + H+ + Phosphocholine in the cytosol. ATP:choline phosphotransferase (EC 2.7.1.32), encoded by 525365_._3_._peg_._1222.
- CTP + Phosphoethanolamine ⇌ PPi + CDPethanolamine in the cytosol. CTP:ethanolamine-phosphate cytidylyltransferase (EC 2.7.7.14), encoded by 525365_._3_._peg_._1520.

Genes: 525365_._3_._peg_._796, 525365_._3_._peg_._731, 525365_._3_._peg_._1908, 525365_._3_._peg_._2006, 525365_._3_._peg_._380, 525365_._3_._peg_._1520, 525365_._3_._peg_._1222, 525365_._3_._peg_._1278, 525365_._3_._peg_._571